Organism: Homo sapiens
Category: Metabolic

Summary
A triglyceride (TG, triacylglycerol, TAG, or triacylglyceride) is an ester derived from glycerol and three fatty acids. Triglycerides are the main constituents of body fat in humans and other animals, as well as vegetable fat. They are also present in the blood to enable the bidirectional transference of adipose fat and blood glucose from the liver, and are a major component of human skin oils. (Wikipedia) De novo biosynthesis of triglycerides is also known as the phosphatidic acid pathway, and it is mainly associated with the liver and adipose tissue. All membrane-localized enzymes are coloured dark green in the image. First, dihydroxyacetone phosphate (or glycerone phosphate) from glycolysis is used by the cytosolic enzyme glycerol-3-phosphate dehydrogenase [NAD(+)] to synthesize sn-glycerol 3-phosphate. Second, the mitochondrial outer membrane enzyme glycerol-3-phosphate acyltransferase esterifies an acyl-group to the sn-1 position of sn-glycerol 3-phosphate to form 1-acyl-sn-glycerol 3-phosphate (lysophosphatidic acid or LPA). The next three steps are localized to the endoplasmic reticulum membrane. The enzyme 1-acyl-sn-glycerol-3-phosphate acyltransferase converts LPA into phosphatidic acid (1,2-diacyl-sn-glycerol 3-phosphate) by esterifying an acyl-group to the sn-2 position of the glycerol backbone. Next, magnesium-dependent phosphatidate phosphatase catalyzes the conversion of phosphatidic acid into diacylglycerol. Last, the enzyme diacylglycerol O-acyltransferase synthesizes triacylglycerol from diacylglycerol and a fatty acyl-CoA.

Reactions and transport
1. NADH + Dihydroxyacetone phosphate + Hydrogen Ion => NAD + Glycerol 3-phosphate; catalysed by Glycerol-3-phosphate dehydrogenase [NAD(+)], cytoplasmic (GPD1)
2. Pentadecanoyl-CoA + Glycerol 3-phosphate => Coenzyme A + LPA(15:0/0:0); catalysed by Glycerol-3-phosphate acyltransferase 1, mitochondrial (GPAM)
3. LPA(15:0/0:0) + Eicosatetraenoyl-CoA => Coenzyme A + PA(15:0/20:4(8Z,11Z,14Z,17Z)); catalysed by 1-acyl-sn-glycerol-3-phosphate acyltransferase alpha (AGPAT1)
4. Water + PA(15:0/20:4(8Z,11Z,14Z,17Z)) => DG(15:0/20:4(8Z,11Z,14Z,17Z)/0:0) + Phosphate; catalysed by Phosphatidate phosphatase LPIN1 (LPIN1)
5. DG(15:0/20:4(8Z,11Z,14Z,17Z)/0:0) + Nervonoyl-CoA => Coenzyme A + TG(15:0/20:4(8Z,11Z,14Z,17Z)/24:1(15Z)); catalysed by Diacylglycerol O-acyltransferase 1 (DGAT1)

Linked pathways
Glycolysis via Dihydroxyacetone phosphate

Proteins
Glycerol-3-phosphate acyltransferase 1, mitochondrial (GPAM, Q9HCL2); Glycerol-3-phosphate dehydrogenase [NAD(+)], cytoplasmic (GPD1, P21695); 1-acyl-sn-glycerol-3-phosphate acyltransferase alpha (AGPAT1, Q99943); Diacylglycerol O-acyltransferase 1 (DGAT1, O75907); Phosphatidate phosphatase LPIN1 (LPIN1, Q14693)

Metabolites
Coenzyme A; DG(15:0/20:4(8Z,11Z,14Z,17Z)/0:0); Dihydroxyacetone phosphate; Eicosatetraenoyl-CoA; Glycerol 3-phosphate; Hydrogen Ion; LPA(15:0/0:0); NAD; NADH; Nervonoyl-CoA; PA(15:0/20:4(8Z,11Z,14Z,17Z)); Pentadecanoyl-CoA; Phosphate; TG(15:0/20:4(8Z,11Z,14Z,17Z)/24:1(15Z)); Water

References
PMID 18238778, PMID 21873652, PMID 16214399, PMID 8944226, PMID 24549054, PMID 7772607, PMID 14702039, PMID 17974005

Pathway: De Novo Triacylglycerol Biosynthesis TG(15:0/20:4(8Z,11Z,14Z,17Z)/24:1(15Z)) (SMP0017523, PW018398)